Streptomyces_YR139_pacbio.gbk_genome_proteins_newids (pranjan77/syncom_tests): Reactions with no subsystem
Organism: an organism or community that the file does not name
19 reactions and 1 gene.

reaction | equation | compartment | EC | gene rule | PMID
Aryl alcohol dehydrogenase | NADH + Phenylacetaldehyde ⇌ NAD+ + Phenylethyl alcohol | cytosol | - | Streptomyces_YR139_pacbio_PROKKA_03962 | -
Acyl-CoA dehydrogenase (decanoyl-CoA) | Decanoyl-CoA (n-C10:0CoA) + NAD+ → Trans-Dec-2-enoyl-CoA + H+ + NADH | cytosol | 1.3.99.3 | - | -
Acyl-CoA dehydrogenase (dodecanoyl-CoA) | Dodecanoyl-CoA (n-C12:0CoA) + NAD+ → Trans-Dodec-2-enoyl-CoA + H+ + NADH | cytosol | - | - | -
Aconitase I | Citrate ⇌ Cis-Aconitate + H2O | cytosol | - | - | -
Aconitase II | Cis-Aconitate + H2O ⇌ Isocitrate | cytosol | - | - | -
Cytosine deaminase | Cytosine + H2O → Ammonia + Uracil | cytosol | - | - | -
DCTP deaminase | CTP + H2O → Ammonia + UTP | cytosol | - | - | -
Biomass reaction | 0.000223 10-Formyltetrahydrofolate + 0.513689 L-Alanine + 0.000223 S-Adenosyl-L-methionine + 0.295792 L-Arginine + 0.241055 L-Asparagine + 0.241055 L-Aspartate + 54.1248 ATP + 0.005205 Calcium + 0.005205 Chloride + 0.000576 CoA + 0.0001 Co2+ + 0.133508 CTP + 0.000709 Copper + 0.09158 L-Cysteine + 0.026166 DATP + 0.027017 DCTP + 0.027017 DGTP + 0.026166 DTTP + 0.000223 FAD + 0.006715 Fe2+ + 0.007808 Iron (Fe3+) + 0.26316 L-Glutamine + 0.26316 L-Glutamate + 0.612638 Glycine + 0.215096 GTP + 48.6015 H2O + 0.094738 L-Histidine + 0.290529 L-Isoleucine + 0.195193 Potassium + 0.450531 L-Leucine + 0.343161 L-Lysine + 0.153686 L-Methionine + 0.008675 Magnesium + 0.000223 5,10-Methylenetetrahydrofolate + 0.000691 Manganese + 0.0001 Menaquinol 8 + 0.001831 NAD+ + 0.000447 NADP+ + 0.185265 L-Phenylalanine + 0.221055 L-Proline + 0.000223 Pyridoxal 5'-phosphate + 0.000223 Riboflavin C17H20N4O6 + 0.215792 L-Serine + 0.004338 Sulfate + 0.000223 5,6,7,8-Tetrahydrofolate + 0.000223 Thiamine diphosphate + 0.253687 L-Threonine + 0.056843 L-Tryptophan + 0.137896 L-Tyrosine + 0.1 Undecaprenyl-diphospho-N-acetylmuramoyl-(N-acetylglucosamine)-L-ala-D-glu-meso-2,6-diaminopimeloyl-D-ala-D-ala + 0.144104 UTP + 0.423162 L-Valine + 0.000341 Zinc → 53.95 ADP + 53.95 H+ + 53.9457 Phosphate + 0.773903 Diphosphate | cytosol | - | - | -
Glutamate dehydrogenase (NADP) | L-Glutamate + H2O + NADP+ ⇌ 2-Oxoglutarate + 2 H+ + NADPH + Ammonia | cytosol | - | - | -
Carboxylic acid dissociation | H+ + Bicarbonate ⇌ Carbonic acid | cytosol | - | none (spontaneous) | -
Metb1 (rev) | O Acetyl L homoserine + L-Cysteine ⇌ Acetate + L-Cystathionine + H+ | cytosol | - | - | -
Aromatic amino acid aminotransferase tyrosine | (S)-3-Methyl-2-oxopentanoate + L-Tyrosine ⇌ 3-(4-Hydroxyphenyl)pyruvate + L-Isoleucine | cytosol | - | - | -
Aromatic amino acid aminotransferase tyrosine | Phenylpyruvate + L-Tyrosine ⇌ 3-(4-Hydroxyphenyl)pyruvate + L-Phenylalanine | cytosol | - | - | -
Aromatic amino acid aminotransferase tyrosine | Indolepyruvate + L-Tyrosine ⇌ 3-(4-Hydroxyphenyl)pyruvate + L-Tryptophan | cytosol | - | - | -
Aromatic amino acid aminotransferase phenylalanine | Indolepyruvate + L-Phenylalanine ⇌ Phenylpyruvate + L-Tryptophan | cytosol | - | - | -
Aromatic amino acid aminotransferase phenylalanine | 4-Methyl-2-oxopentanoate + L-Phenylalanine ⇌ L-Leucine + Phenylpyruvate | cytosol | - | - | -
Aromatic amino acid aminotransferase tryptophan | 4-Methyl-2-oxopentanoate + L-Tryptophan ⇌ Indolepyruvate + L-Leucine | cytosol | - | - | -
Aromatic amino acid aminotransferase tryptophan | (S)-3-Methyl-2-oxopentanoate + L-Tryptophan ⇌ L-Isoleucine + Indolepyruvate | cytosol | - | - | -
Aromatic amino acid aminotransferase phenylalanine | (S)-3-Methyl-2-oxopentanoate + L-Phenylalanine ⇌ L-Isoleucine + Phenylpyruvate | cytosol | - | - | -